Organism: Bacteroides cellulosilyticus DSM 14838
Category: Metabolite Pathway / Metabolic
Propagated by homology from SMP0001765

Description:
Phospholipids are membrane components in E. coli. The major phospholipids of E. coli are phosphatidylethanolamine, phosphatidylglycerol, and cardiolipin. All phospholipids contain sn-glycerol-3-phosphate esterified with fatty acids at the sn-1 and sn-2 positions. The reaction starts from a glycerone phosphate (dihydroxyacetone phosphate) produced in glycolysis. The glycerone phosphate is transformed into an sn-glycerol 3-phosphate (glycerol 3 phosphate) by NADPH-driven glycerol-3-phosphate dehydrogenase. sn-Glycerol 3-phosphate is transformed to a 1-acyl-sn-glycerol 3-phosphate (lysophosphatidic acid). This can be achieved by an sn-glycerol-3-phosphate acyltransferase that interacts either with a long-chain acyl-CoA or with an acyl-[acp]. The 1-acyl-sn-glycerol 3-phosphate is transformed into a 1,2-diacyl-sn-glycerol 3-phosphate (phosphatidic acid) through a 1-acylglycerol-3-phosphate O-acyltransferase. This compound is then converted into a CPD-diacylglycerol through a CTP phosphatidate cytididyltransferase. CPD-diacylglycerol can be transformed either into an L-1-phosphatidylserine or an L-1-phosphatidylglycerol-phosphate through a phosphatidylserine synthase or a phosphatidylglycerophosphate synthase, respectively. The L-1-phosphatidylserine transforms into L-1-phosphatidylethanolamine through a phosphatidylserine decarboxylase. On the other hand, L-1-phosphatidylglycerol-phosphate gets transformed into an L-1-phosphatidyl-glycerol through a phosphatidylglycerophosphatase. These 2 products combine to produce a cardiolipin and an ethanolamine. The L-1 phosphatidyl-glycerol can also interact with cardiolipin synthase resulting in a glycerol and a cardiolipin.

Pathway: Phospholipid Biosynthesis CL(10:0/16:0/10:0/16:0) (SMP0558990)